1244529.3 (emmamglass/Bacterial_Pathogens_GENRE_Database): Lipopolysaccharide biosynthesis
Organism: Campylobacter fetus subsp. testudinum Sp3
19 reactions and 18 genes.
The model file names no subsystems; reactions are grouped by the subsystem or pathway that their identifiers have in BiGG, VMH, KEGG or MetaCyc, so a group may be only a fragment of its pathway.
Identifiers like camp:CFT03427_1375 are KEGG genes, often of other species, which seem to stand in for this genome's matching genes.

reaction | equation | compartment | EC | gene rule | PMID
rxn13947_c: sedoheptulose 7-phosphate isomerase | Sedoheptulose7-phosphate <=> D-Glycero-D-manno-heptose7-phosphate | cytosol | 5.3.1.28 | camp:CFT03427_1375 | -
rxn13941_c: D-glycero-D-manno-heptose 7-phosphate kinase | ATP + D-Glycero-D-manno-heptose7-phosphate <=> D-Glycero-D-manno-heptose1-7-bisphosphate + ADP + H+ | cytosol | 2.7.1.167 | camp:CFT03427_1376 | -
rxn03919_c: D-Glycero-Beta-D-Manno-Heptose 1,7-Bisphosphate 7-Phosphohydrolase | H2O + D-Glycero-D-manno-heptose1-7-bisphosphate <=> Phosphate + D-Glycero-D-manno-heptose1-phosphate | cytosol | 3.1.3.82 | cfp:CR44_06970 | -
rxn13940_c: D-glycero-D-manno-hepose 1-phosphate adenyltransferase | D-Glycero-D-manno-heptose1-phosphate + ATP => PPi + ADP-D-glycero-D-manno-heptose | cytosol | 2.7.7.70 | camp:CFT03427_1376 | -
rxn03511_c: ADP-D-glycero-D-manno-heptose 6-epimerase | ADP-D-glycero-D-manno-heptose <=> ADP-L-glycero-D-manno-heptose | cytosol | 5.1.3.20 | camp:CFT03427_1377 | -
rxn16611_c: D-glycero-alpha-D-manno-heptose 7-phosphate aldose-ketose-isomerase | Sedoheptulose7-phosphate <=> (5R)-5-[(1R)-1-hydroxy-2-(phosphonatooxy)ethyl]-alpha-D-lyxopyranose | cytosol | 5.3.1.28 | camp:CFT03427_1375 | -
rxn16613_c: D-Glycero-Alpha-D-Manno-Heptose 1,7-Bisphosphate 7-Phosphohydrolase | (5R)-5-[(1R)-1-hydroxy-2-(phosphonatooxy)ethyl]-1-O-phosphonato-alpha-D-lyxopyranose + H2O <=> 1-O-phosphonato-D-glycero-alpha-D-manno-heptopyranose + Phosphate | cytosol | 3.1.3.83 | cfp:CR44_06970 | -
rxn32365_c: 2-Dehydro-3-deoxy-D-octonate-8-phosphate | H2O + Phosphoenolpyruvate + D-Arabinose5-phosphate => 3-Deoxy-D-manno-octulosonate8-phosphate + Phosphate | cytosol | 2.5.1.55, 4.1.2.16 | camp:CFT03427_1302 | -
rxn32076_c: 3-Deoxy-Manno-Octulosonate-8-Phosphatase | H2O + 3-Deoxy-D-manno-octulosonate8-phosphate => Phosphate + KDO | cytosol | 3.1.3.45 | camp:CFT03427_1166 | -
rxn02405_c: CTP:3-deoxy-D-manno-octulosonate cytidylyltransferase | KDO + CTP => CMP-KDO + PPi + H+ | cytosol | 2.7.7.38 | cfp:CR44_05405 | -
rxn03439_c: Cmp-3-Deoxy-D-Manno-Oct-2-Ulosonate:(Kdo)-Lipid Iva 3-Deoxy-D-Manno-Oct-2-Ulosonate Transferase | KDO-lipid IV(A) + CMP-KDO <=> kdo2-lipid iva + CMP + H+ | cytosol | 2.4.99.13 | rva:Rvan_1735 or hor:Hore_18890 or camp:CFT03427_1023 or hhl:Halha_2401 | -
rxn20026_c: LAUROYLACYLTRAN-RXN | kdo2-lipid iva + Dodecanoyl-ACP <=> Lauroyl-KDO2-lipid IV(A) + ACP | cytosol | 2.3.1.-, 2.3.1.241 | camp:CFT03427_1363 | -
rxn06723_c: (3R)-3-Hydroxymyristoyl-[Acyl-Carrier Protein]:Udp-3-O-[(3R)-3-Hydroxymyristoyl]-Alpha-D-Glucosamine N-Acetyltransferase | UDP-2,3-bis(3-hydroxytetradecanoyl)glucosamine + ACP <=> UDP-3-O-(beta-hydroxymyristoyl)-D-glucosamine + HMA | cytosol | 2.3.1.191 | camp:CFT03427_0812 | -
rxn31098_c: LpxC deacetylase | UDP-3-O-(beta-hydroxymyristoyl)-N-acetylglucosamine + H2O <=> Acetate + UDP-3-O-(beta-hydroxymyristoyl)-D-glucosamine | cytosol | 3.5.1.108 | cff:CFF8240_1497 | -
rxn06729_c: (R)-3-Hydroxytetradecanoly-[Acyl-Carrier-Protein]:Udp-N-Acetyl-Glucosamine 3-O-(3-Hydroxytetradecanoyl)Transferase | UDP-N-acetylglucosamine + H+ + HMA <=> UDP-3-O-(beta-hydroxymyristoyl)-N-acetylglucosamine + ACP | cytosol | 2.3.1.129 | camp:CFT03427_0322 | -
rxn03182_c: Cmp-3-Deoxy-D-Manno-Oct-2-Ulosonate:Lipid Iva 3-Deoxy-D-Manno-Oct-2-Ulosonate Transferase | CMP-KDO + Lipid IV(A) <=> KDO-lipid IV(A) + CMP + H+ | cytosol | 2.4.99.12 | rva:Rvan_1735 or hor:Hore_18890 or camp:CFT03427_1023 or hhl:Halha_2401 | -
rxn20046_c: Udp-2,3-Diacylglucosamine Pyrophosphatase | H2O + UDP-2,3-bis(3-hydroxytetradecanoyl)glucosamine => Lipid X + 2 H+ + UMP | cytosol | 3.6.1.54 | camp:CFT03427_0338 | -
rxn03159_c: Udp-2,3-Bis(3-Hydroxytetradecanoyl)Glucosamine:2,3-Bis-(3-Hydroxytetradecanoyl)-Alpha-D-Glucosaminyl-1-Phosphate 2,3-Bis(3-Hydroxytetradecanoyl)-Glucosaminyltransferase | UDP-2,3-bis(3-hydroxytetradecanoyl)glucosamine + Lipid X <=> Lipid A disaccharide + UDP | cytosol | 2.4.1.182 | cfp:CR44_01675 | -
rxn27286_c: Lipid-A 4'-Kinase | Lipid A disaccharide + ATP <=> Lipid IV(A) + ADP + H+ | cytosol | 2.7.1.130 | camp:CFT03427_1059 | -